Stilbenoid, diarylheptanoid and gingerol biosynthesis in Xylella fastidiosa (strain M12)
Subsystem of Path2Models BMID000000141229, a genome-scale metabolic model of Xylella fastidiosa (strain M12). It holds 1 reaction and 2 genes.
The model assigns no subsystems; reactions are grouped by the KEGG pathway of their KEGG reaction, so a group may be only a fragment of its pathway. Arrows are two-way because the pipeline did not curate directions.

- piceatannol <-> trans-resveratrol in the intracellular. R04257 (EC 1.14.-.-), encoded by Xfasm12_1853 or Xfasm12_1870. KEGG R04257.

Genes: Xfasm12_1853, Xfasm12_1870